Mus musculus (cnapy-org/metabolic-pathway-maps): Nucleotide Sugar Metabolism
Organism: Mus musculus
5 reactions and 2 genes.

1. Glucose-1-phosphate thymidylyltransferase (G1PTT), EC 2.7.7.24
   DTTP + D-Glucose 1-phosphate + H+ -> DTDPglucose + Diphosphate  (cytosol)

2. DTDPglucose 4,6-dehydratase (TDPGDH), EC 4.2.1.46
   DTDPglucose -> DTDP-4-dehydro-6-deoxy-D-glucose + H2O  (cytosol)
   Genes: Tgds

3. DTDP-4-dehydrorhamnose 3,5-epimerase (TDPDRE), EC 5.1.3.13
   DTDP-4-dehydro-6-deoxy-D-glucose -> DTDP-4-dehydro-6-deoxy-L-mannose  (cytosol)

4. DTDP-4-dehydrorhamnose reductase (TDPDRR), EC 1.1.1.133
   DTDP-4-dehydro-6-deoxy-L-mannose + H+ + NADPH -> DTDP-L-rhamnose + NADP+  (cytosol)

5. UDP-D-glucuronate decarboxylase, Golgi apparatus (UDPGLDCg), EC 4.1.1.35
   H+ + UDP-D-glucuronate -> CO2 + UDP-D-xylose  (golgi apparatus)
   Genes: Uxs1

Genes: Tgds, Uxs1